One subsystem of BY (cumbof/muODE), a genome-scale metabolic model of an organism or community that the file does not name: 3 reactions and 3 genes.

reaction | equation | compartment | EC | gene rule | PMID
ATP phosphohydrolase (protein-secreting) | H2O + ATP → Phosphate + H+ + ADP | cytosol | 7.1.2.2 | CM170637_1_3463 or CM170637_1_3816 or CM170637_1_3534 | -
F(1)-ATPase | Phosphate [cytosol] + ADP [cytosol] + 4 H+ [extracellular space] → H2O [cytosol] + 3 H+ [cytosol] + ATP [cytosol] | several | 7.1.2.2 | CM170637_1_3463 or CM170637_1_3816 | -
ATP synthase (three protons for one ATP) | H2O [cytosol] + 2 H+ [cytosol] + ATP [cytosol] → Phosphate [cytosol] + ADP [cytosol] + 3 H+ [extracellular space] | several | 7.1.2.2 | CM170637_1_3463 or CM170637_1_3816 | -

Genes: CM170637_1_3463, CM170637_1_3816, CM170637_1_3534

Subsystem: ATP biosynthesis